Pathway: Metabolic pathways - Nocardia farcinica IFM 10152 (part 3 of 9)
KEGG pathway nfa01100
Organism: Nocardia farcinica IFM 10152 (Prokaryotes > Bacteria > Actinomycetota > Nocardia)
Derived from the reference map by orthology, which does not show that the pathway is active here.

UDP-MurNAc biosynthesis, Fru-6P => UDP-MurNAc (module M00995, complete in this genome):
4. N-Acetyl-alpha-D-glucosamine 1-phosphate <=> UDP-N-acetyl-alpha-D-glucosamine. UTP + N-Acetyl-alpha-D-glucosamine 1-phosphate <=> Diphosphate + UDP-N-acetyl-alpha-D-glucosamine (R00416, EC 2.7.7.23). Catalysed by bifunctional UDP-N-acetylglucosamine pyrophosphorylase / glucosamine-1-phosphate N-acetyltransferase: glmU.
5. UDP-N-acetyl-alpha-D-glucosamine <=> UDP-N-acetyl-3-(1-carboxyvinyl)-D-glucosamine. Phosphoenolpyruvate + UDP-N-acetyl-alpha-D-glucosamine <=> UDP-N-acetyl-3-(1-carboxyvinyl)-D-glucosamine + Orthophosphate (R00660, EC 2.5.1.7). Catalysed by UDP-N-acetylglucosamine 1-carboxyvinyltransferase: murA (NFA_10690).
6. UDP-N-acetyl-3-(1-carboxyvinyl)-D-glucosamine <=> UDP-N-acetylmuramate. UDP-N-acetylmuramate + NAD+ <=> UDP-N-acetyl-3-(1-carboxyvinyl)-D-glucosamine + NADH + H+ (R03191, EC 1.3.1.98). Catalysed by UDP-N-acetylmuramate dehydrogenase: murB (NFA_51970). Alternatively: UDP-N-acetylmuramate + NADP+ <=> UDP-N-acetyl-3-(1-carboxyvinyl)-D-glucosamine + NADPH + H+ (R03192, EC 1.3.1.98). Catalysed by UDP-N-acetylmuramate dehydrogenase: murB.

Glyoxylate cycle (module M00012, complete in this genome):
1. Acetyl-CoA + Oxaloacetate <=> Citrate. Reaction R00351 (gltA, NFA_6610), as in step 1 of module M00009.
2. Citrate <=> cis-Aconitate. Reaction R01325 (acn), as in step 2 of module M00009.
3. cis-Aconitate <=> Isocitrate. Reaction R01900 (acn), as in step 2 of module M00009.
4. Isocitrate <=> Glyoxylate. Isocitrate <=> Succinate + Glyoxylate (R00479, EC 4.1.3.1). Catalysed by isocitrate/methylisocitrate lyase: aceA (NFA_52300).
5. Acetyl-CoA + Glyoxylate <=> (S)-Malate. (S)-Malate + CoA <=> Acetyl-CoA + H2O + Glyoxylate (R00472, EC 2.3.3.9). Catalysed by malate synthase: glcB (NFA_25030).
6. (S)-Malate <=> Oxaloacetate. Reaction R00342 (mdh), as in step 10 of module M00009.

Threonine biosynthesis, aspartate => homoserine => threonine (module M00018, complete in this genome):
1. L-Aspartate <=> 4-Phospho-L-aspartate. Reaction R00480 (NFA_3180), as in step 1 of module M00016.
2. 4-Phospho-L-aspartate <=> L-Aspartate 4-semialdehyde. Reaction R02291 (NFA_3190), as in step 2 of module M00016.
3. L-Aspartate 4-semialdehyde <=> L-Homoserine. L-Homoserine + NAD+ <=> L-Aspartate 4-semialdehyde + NADH + H+ (R01773, EC 1.1.1.3). Catalysed by homoserine dehydrogenase: thrA (NFA_10490). Alternatively: L-Homoserine + NADP+ <=> L-Aspartate 4-semialdehyde + NADPH + H+ (R01775, EC 1.1.1.3). Catalysed by homoserine dehydrogenase: thrA.
4. L-Homoserine <=> O-Phospho-L-homoserine. ATP + L-Homoserine <=> ADP + O-Phospho-L-homoserine (R01771, EC 2.7.1.39). Catalysed by homoserine kinase: thrB (NFA_10510).
5. O-Phospho-L-homoserine <=> L-Threonine. O-Phospho-L-homoserine + H2O <=> L-Threonine + Orthophosphate (R01466, EC 4.2.3.1). Catalysed by threonine synthase: thrC (NFA_10500).

Lycopene biosynthesis, geranylgeranyl-PP => lycopene (module M00097, complete in this genome):
1. Geranylgeranyl diphosphate <=> Prephytoene diphosphate. 2 Geranylgeranyl diphosphate <=> Diphosphate + Prephytoene diphosphate (R02065, EC 2.5.1.32). Catalysed by 15-cis-phytoene synthase: crtB1 (NFA_17350), crtB2 (NFA_43980).
2. Prephytoene diphosphate <=> 15-cis-Phytoene. Prephytoene diphosphate <=> Diphosphate + 15-cis-Phytoene (R04218, EC 2.5.1.32). Catalysed by 15-cis-phytoene synthase: crtB1, crtB2.
3. 15-cis-Phytoene <=> 15,9'-dicis-Phytofluene. Reaction R09653. No gene is listed for this step.
4. 15,9'-dicis-Phytofluene <=> 9,15,9'-tricis-zeta-Carotene. Reaction R09654. No gene is listed for this step.
5. 9,15,9'-tricis-zeta-Carotene <=> 9,9'-dicis-zeta-Carotene. Reaction R09655. No gene is listed for this step.
6. 9,9'-dicis-zeta-Carotene <=> 7,9,9'-tricis-Neurosporene. Reaction R09656. No gene is listed for this step.
7. 7,9,9'-tricis-Neurosporene <=> 7,9,7',9'-tetracis-Lycopene. Reaction R09658. No gene is listed for this step.
8. 7,9,7',9'-tetracis-Lycopene <=> Lycopene. Reaction R07512. No gene is listed for this step.
9. From the product of step 2: 15-cis-Phytoene <=> all-trans-Phytofluene. 15-cis-Phytoene + Acceptor <=> all-trans-Phytofluene + Reduced acceptor (R09692, EC 1.3.99.28, 1.3.99.29, 1.3.99.31). Catalysed by phytoene desaturase: crtI1 (NFA_17370), crtI2 (NFA_43990).
10. all-trans-Phytofluene <=> all-trans-zeta-Carotene. all-trans-Phytofluene + Acceptor <=> all-trans-zeta-Carotene + Reduced acceptor (R04787, EC 1.3.99.28, 1.3.99.29, 1.3.99.31). Catalysed by phytoene desaturase: crtI1, crtI2.
11. all-trans-zeta-Carotene <=> all-trans-Neurosporene. all-trans-zeta-Carotene + Reduced acceptor + Oxygen <=> all-trans-Neurosporene + 2 H2O + Acceptor (R04798, EC 1.3.99.26, 1.3.99.28, 1.3.99.31). Catalysed by phytoene desaturase: crtI1, crtI2.
12. all-trans-Neurosporene <=> Lycopene. all-trans-Neurosporene + Reduced acceptor + Oxygen <=> Lycopene + Acceptor + 2 H2O (R04800, EC 1.3.99.26, 1.3.99.31). Catalysed by phytoene desaturase: crtI1, crtI2.

Pyrimidine deoxyribonucleotide biosynthesis, UDP => dTTP (module M00938, complete in this genome):
1. UDP <=> dUDP. Reaction R02018 (nrdE, nrdF), as in step 7 of module M00053.
2. dUDP <=> dUTP. Reaction R02331 (ndk), as in step 8 of module M00053.
3. dUTP <=> dUMP. dUTP + H2O <=> dUMP + Diphosphate (R02100, EC 3.6.1.23). Catalysed by dUTP diphosphatase: dut (NFA_37530).
4. dUMP <=> dTMP. dUMP + 5,10-Methylenetetrahydrofolate <=> Dihydrofolate + dTMP (R02101, EC 2.1.1.45). Catalysed by thymidylate synthase: thyA (NFA_50220).
5. dTMP <=> dTDP. ATP + dTMP <=> ADP + dTDP (R02094, EC 2.7.4.9). Catalysed by dTMP kinase: tmk (NFA_46120).
6. dTDP <=> dTTP. ATP + dTDP <=> ADP + dTTP (R02093, EC 2.7.4.6). Catalysed by nucleoside-diphosphate kinase: ndk.

Mycolic acid biosynthesis, meromycolic acid + alpha-carboxyacyl-CoA + trehalose => TMM => TDM/mAGP/GMM (module M00887, complete in this genome):
1. Very-long-chain acyl-CoA <=> Very-long-chain alpha-carboxyacyl-CoA. ATP + Very-long-chain acyl-CoA + HCO3- <=> ADP + Orthophosphate + Very-long-chain alpha-carboxyacyl-CoA (R13256, EC 6.4.1.-). Catalysed by acetyl-CoA/propionyl-CoA/long-chain acyl-CoA carboxylase, biotin carboxylase, biotin carboxyl carrier protein: NFA_9890; long-chain acyl-CoA carboxylase carboxyl transferase subunit: NFA_1900; propionyl-CoA/long-chain acyl-CoA carboxylase carboxyl transferase subunit: NFA_9940; acyl-CoA carboxylase epsilon subunit: NFA_9930.
2. New starting compound: Meromycolic acid <=> Meromycoloyl-[acp Pks13]. ATP + Meromycolic acid + Acyl-carrier protein <=> AMP + Diphosphate + Meromycoloyl-[acp Pks13] (R13274, EC 6.2.1.-). Catalysed by fatty acyl-AMP ligase FadD32: NFA_1880.
3. Meromycoloyl-[acp Pks13] + Very-long-chain alpha-carboxyacyl-CoA + alpha,alpha-Trehalose <=> Trehalose mycolic-beta-ketoester. Meromycoloyl-[acp] + Very-long-chain alpha-carboxyacyl-CoA + alpha,alpha-Trehalose <=> Trehalose mycolic-beta-ketoester + CoA + CO2 + Acyl-carrier protein (R13275). Catalysed by polyketide synthase 13: NFA_1890.
4. Trehalose mycolic-beta-ketoester <=> Trehalose monomycolate. Trehalose monomycolate + NADP+ <=> Trehalose mycolic-beta-ketoester + NADPH + H+ (R13276). Catalysed by mycolic acid reductase: NFA_12890.
5. Trehalose monomycolate <=> Trehalose dimycolate. 2 Trehalose monomycolate <=> alpha,alpha-Trehalose + Trehalose dimycolate (R13277, EC 2.3.1.122). Catalysed by diacylglycerol O-acyltransferase / trehalose O-mycolyltransferase / mycolyltransferase Ag85: fbpA (NFA_1810), fbpB (NFA_1820), fbpC (NFA_1830), NFA_23770, NFA_25110, NFA_30260, NFA_32420, NFA_38260, NFA_45560, NFA_7210.
6. From the product of step 4: Trehalose monomycolate <=> mAGP. Trehalose monomycolate + AGP <=> alpha,alpha-Trehalose + mAGP (R13278, EC 2.3.1.-). Catalysed by diacylglycerol O-acyltransferase / trehalose O-mycolyltransferase / mycolyltransferase Ag85: fbpA, fbpB, fbpC, NFA_23770, NFA_25110, NFA_30260, NFA_32420, NFA_38260, NFA_45560, NFA_7210.
7. From the product of step 4: Trehalose monomycolate + D-Glucose <=> Glucose monomycolate. Trehalose monomycolate + D-Glucose <=> alpha,alpha-Trehalose + Glucose monomycolate (R13280, EC 2.3.1.-). Catalysed by diacylglycerol O-acyltransferase / trehalose O-mycolyltransferase / mycolyltransferase Ag85: fbpA, fbpB, fbpC, NFA_23770, NFA_25110, NFA_30260, NFA_32420, NFA_38260, NFA_45560, NFA_7210.

Ornithine biosynthesis, glutamate => ornithine (module M00028, complete in this genome):
1. L-Glutamate <=> N-Acetyl-L-glutamate. Acetyl-CoA + L-Glutamate <=> CoA + N-Acetyl-L-glutamate (R00259, EC 2.3.1.1). Catalysed by amino-acid N-acetyltransferase: NFA_38590; glutamate N-acetyltransferase / amino-acid N-acetyltransferase: argJ (NFA_19370); N-acetylglutamate synthase: NFA_53020.
2. N-Acetyl-L-glutamate <=> N-Acetyl-L-glutamate 5-phosphate. ATP + N-Acetyl-L-glutamate <=> ADP + N-Acetyl-L-glutamate 5-phosphate (R02649, EC 2.7.2.8). Catalysed by acetylglutamate kinase: argB (NFA_19380).
3. N-Acetyl-L-glutamate 5-phosphate <=> N-Acetyl-L-glutamate 5-semialdehyde. N-Acetyl-L-glutamate 5-semialdehyde + Orthophosphate + NADP+ <=> N-Acetyl-L-glutamate 5-phosphate + NADPH + H+ (R03443, EC 1.2.1.38). Catalysed by N-acetyl-gamma-glutamyl-phosphate reductase: argC (NFA_19360).
4. N-Acetyl-L-glutamate 5-semialdehyde <=> N-Acetylornithine. N-Acetylornithine + 2-Oxoglutarate <=> N-Acetyl-L-glutamate 5-semialdehyde + L-Glutamate (R02283, EC 2.6.1.11). Catalysed by acetylornithine/N-succinyldiaminopimelate aminotransferase: argD.
5. N-Acetylornithine <=> L-Ornithine. N-Acetylornithine + L-Glutamate <=> L-Ornithine + N-Acetyl-L-glutamate (R02282, EC 2.3.1.35). Catalysed by glutamate N-acetyltransferase / amino-acid N-acetyltransferase: argJ.

Guanine ribonucleotide biosynthesis, IMP => GDP,GTP (module M00050, complete in this genome):
1. IMP <=> Xanthosine 5'-phosphate. IMP + NAD+ + H2O <=> Xanthosine 5'-phosphate + NADH + H+ (R01130, EC 1.1.1.205). Catalysed by IMP dehydrogenase: guaB (NFA_8950), NFA_8960.
2. Xanthosine 5'-phosphate <=> GMP. ATP + Xanthosine 5'-phosphate + Ammonia <=> AMP + Diphosphate + GMP (R01230, EC 6.3.5.2). Catalysed by GMP synthase (glutamine-hydrolysing): guaA (NFA_8970). Alternatively: ATP + Xanthosine 5'-phosphate + L-Glutamine + H2O <=> AMP + Diphosphate + GMP + L-Glutamate (R01231, EC 6.3.5.2). Catalysed by GMP synthase (glutamine-hydrolysing): guaA.
3. GMP <=> GDP. ATP + GMP <=> ADP + GDP (R00332, EC 2.7.4.8). Catalysed by guanylate kinase: gmk (NFA_36160), NFA_7000.
4. GDP <=> GTP. ATP + GDP <=> ADP + GTP (R00330, EC 2.7.4.6). Catalysed by nucleoside-diphosphate kinase: ndk.

Pyrimidine ribonucleotide biosynthesis, UMP => UDP/UTP,CDP/CTP (module M00052, complete in this genome):
1. UMP <=> UDP. ATP + UMP <=> ADP + UDP (R00158, EC 2.7.4.22). Catalysed by uridylate kinase: pyrH (NFA_41290).
2. UDP <=> UTP. ATP + UDP <=> ADP + UTP (R00156, EC 2.7.4.6). Catalysed by nucleoside-diphosphate kinase: ndk.
3. UTP <=> CTP. ATP + UTP + Ammonia <=> ADP + Orthophosphate + CTP (R00571, EC 6.3.4.2). Catalysed by CTP synthase: pyrG (NFA_20050). Alternatively: ATP + UTP + L-Glutamine + H2O <=> ADP + Orthophosphate + CTP + L-Glutamate (R00573, EC 6.3.4.2). Catalysed by CTP synthase: pyrG.
4. CTP <=> CDP. ATP + CDP <=> ADP + CTP (R00570, EC 2.7.4.6). Catalysed by nucleoside-diphosphate kinase: ndk.

Ectoine biosynthesis, aspartate => ectoine (module M00033, complete in this genome):
1. L-Aspartate <=> 4-Phospho-L-aspartate. Reaction R00480 (NFA_3180), as in step 1 of module M00016.
2. 4-Phospho-L-aspartate <=> L-Aspartate 4-semialdehyde. Reaction R02291 (NFA_3190), as in step 2 of module M00016.
3. L-Aspartate 4-semialdehyde <=> L-2,4-Diaminobutanoate. L-Glutamate + L-Aspartate 4-semialdehyde <=> 2-Oxoglutarate + L-2,4-Diaminobutanoate (R06977, EC 2.6.1.76). Catalysed by diaminobutyrate-2-oxoglutarate transaminase: NFA_12990, ectB (NFA_27170).
4. L-2,4-Diaminobutanoate <=> N(gamma)-Acetyldiaminobutyrate. L-2,4-Diaminobutanoate + Acetyl-CoA <=> N(gamma)-Acetyldiaminobutyrate + CoA (R06978, EC 2.3.1.178). Catalysed by L-2,4-diaminobutyric acid acetyltransferase: ectA (NFA_27160).
5. N(gamma)-Acetyldiaminobutyrate <=> Ectoine. N(gamma)-Acetyldiaminobutyrate <=> H2O + Ectoine (R06979, EC 4.2.1.108). Catalysed by L-ectoine synthase: ectC (NFA_27180).

NAD biosynthesis, aspartate => quinolinate => NAD (module M00115, complete in this genome):
1. L-Aspartate <=> Iminoaspartate. L-Aspartate + Oxygen <=> Iminoaspartate + Hydrogen peroxide (R00481, EC 1.4.3.16). Catalysed by L-aspartate oxidase: nadB (NFA_18380).
2. Iminoaspartate <=> Quinolinate. Quinolinate + 2 H2O + Orthophosphate <=> Iminoaspartate + Glycerone phosphate (R04292, EC 2.5.1.72). Catalysed by quinolinate synthase: nadA (NFA_18370).
3. Quinolinate <=> Nicotinate D-ribonucleotide. Nicotinate D-ribonucleotide + Diphosphate + CO2 <=> Quinolinate + 5-Phospho-alpha-D-ribose 1-diphosphate (R03348, EC 2.4.2.19). Catalysed by nicotinate-nucleotide pyrophosphorylase (carboxylating): nadC (NFA_18390).
4. Nicotinate D-ribonucleotide <=> Deamino-NAD+. ATP + Nicotinate D-ribonucleotide <=> Diphosphate + Deamino-NAD+ (R03005, EC 2.7.7.18). Catalysed by nicotinate-nucleotide adenylyltransferase: NFA_13760.
5. Deamino-NAD+ <=> NAD+. ATP + Deamino-NAD+ + Ammonia <=> AMP + Diphosphate + NAD+ (R00189, EC 6.3.1.5). Catalysed by NAD+ synthase: nadE (NFA_43120).

Pantothenate biosynthesis, valine/L-aspartate => pantothenate (module M00119, complete in this genome):
1. L-Valine <=> 3-Methyl-2-oxobutanoic acid. Reaction R01214 (NFA_16970, NFA_3220), as in step 5 of module M00019.
2. 3-Methyl-2-oxobutanoic acid <=> 2-Dehydropantoate. 5,10-Methylenetetrahydrofolate + 3-Methyl-2-oxobutanoic acid + H2O <=> Tetrahydrofolate + 2-Dehydropantoate (R01226, EC 2.1.2.11). Catalysed by 3-methyl-2-oxobutanoate hydroxymethyltransferase: panB (NFA_16500).
3. 2-Dehydropantoate <=> (R)-Pantoate. (R)-Pantoate + NADP+ <=> 2-Dehydropantoate + NADPH + H+ (R02472, EC 1.1.1.169). Catalysed by 2-dehydropantoate 2-reductase: NFA_31650.
4. New starting compound: L-Aspartate <=> beta-Alanine. L-Aspartate <=> beta-Alanine + CO2 (R00489, EC 4.1.1.11, 4.1.1.15). Catalysed by aspartate 1-decarboxylase: panD (NFA_4070); glutamate decarboxylase: NFA_35400.
5. (R)-Pantoate + beta-Alanine <=> Pantothenate. ATP + (R)-Pantoate + beta-Alanine <=> AMP + Diphosphate + Pantothenate (R02473, EC 6.3.2.1). Catalysed by pantoate--beta-alanine ligase: panC (NFA_4060).

Coenzyme A biosynthesis, pantothenate => CoA (module M00120, complete in this genome):
1. Pantothenate <=> D-4'-Phosphopantothenate. ATP + Pantothenate <=> ADP + D-4'-Phosphopantothenate (R03018, EC 2.7.1.33). Catalysed by type I pantothenate kinase: coaA (NFA_48170); type III pantothenate kinase: NFA_4080.
2. D-4'-Phosphopantothenate <=> (R)-4'-Phosphopantothenoyl-L-cysteine. CTP + D-4'-Phosphopantothenate + L-Cysteine <=> CMP + Diphosphate + (R)-4'-Phosphopantothenoyl-L-cysteine (R04231, EC 6.3.2.5). Catalysed by phosphopantothenoylcysteine decarboxylase / phosphopantothenate---cysteine ligase: dfp (NFA_36140).
3. (R)-4'-Phosphopantothenoyl-L-cysteine <=> Pantetheine 4'-phosphate. (R)-4'-Phosphopantothenoyl-L-cysteine <=> Pantetheine 4'-phosphate + CO2 (R03269, EC 4.1.1.36). Catalysed by phosphopantothenoylcysteine decarboxylase / phosphopantothenate---cysteine ligase: dfp.
4. Pantetheine 4'-phosphate <=> Dephospho-CoA. ATP + Pantetheine 4'-phosphate <=> Diphosphate + Dephospho-CoA (R03035, EC 2.7.7.3). Catalysed by pantetheine-phosphate adenylyltransferase: NFA_41890.
5. Dephospho-CoA <=> CoA. ATP + Dephospho-CoA <=> ADP + CoA (R00130, EC 2.7.1.24). Catalysed by dephospho-CoA kinase: NFA_18990.

Biotin biosynthesis, pimeloyl-ACP/CoA => biotin (module M00123, complete in this genome):
1. Pimeloyl-[acyl-carrier protein] <=> 8-Amino-7-oxononanoate. Pimeloyl-[acyl-carrier protein] + L-Alanine <=> 8-Amino-7-oxononanoate + Acyl-carrier protein + CO2 (R10124, EC 2.3.1.47). Catalysed by 8-amino-7-oxononanoate synthase: bioF (NFA_18190), NFA_43230.
2. New starting compound: Pimeloyl-CoA <=> 8-Amino-7-oxononanoate. Pimeloyl-CoA + L-Alanine <=> 8-Amino-7-oxononanoate + CoA + CO2 (R03210, EC 2.3.1.47). Catalysed by 8-amino-7-oxononanoate synthase: bioF, NFA_43230.
3. 8-Amino-7-oxononanoate <=> 7,8-Diaminononanoate. S-Adenosyl-L-methionine + 8-Amino-7-oxononanoate <=> S-Adenosyl-4-methylthio-2-oxobutanoate + 7,8-Diaminononanoate (R03231, EC 2.6.1.62). Catalysed by adenosylmethionine---8-amino-7-oxononanoate aminotransferase: bioA (NFA_18180).
4. 7,8-Diaminononanoate <=> Dethiobiotin. ATP + 7,8-Diaminononanoate + CO2 <=> ADP + Orthophosphate + Dethiobiotin (R03182, EC 6.3.3.3). Catalysed by dethiobiotin synthetase: bioD (NFA_18200).
5. Dethiobiotin <=> Biotin. Dethiobiotin + Sulfur donor + 2 S-Adenosyl-L-methionine + 2 e- + 2 H+ <=> Biotin + 2 L-Methionine + 2 5'-Deoxyadenosine (R01078, EC 2.8.1.6). Catalysed by biotin synthase: bioB (NFA_18320).

Assimilatory sulfate reduction, sulfate => H2S (module M00176, complete in this genome):
1. Sulfate <=> Adenylyl sulfate. ATP + Sulfate <=> Diphosphate + Adenylyl sulfate (R00529, EC 2.7.7.4). Catalysed by bifunctional enzyme CysN/CysC: cysN2 (NFA_24540), NFA_33920; sulfate adenylyltransferase subunit 1: cysN (NFA_14160); sulfate adenylyltransferase subunit 2: cysD (NFA_14170), cysD2 (NFA_24550), NFA_33930.
2. Adenylyl sulfate <=> 3'-Phosphoadenylyl sulfate. ATP + Adenylyl sulfate <=> ADP + 3'-Phosphoadenylyl sulfate (R00509, EC 2.7.1.25). Catalysed by bifunctional enzyme CysN/CysC: cysN2, NFA_33920.
3. 3'-Phosphoadenylyl sulfate <=> Sulfite. Thioredoxin + 3'-Phosphoadenylyl sulfate <=> Thioredoxin disulfide + Sulfite + Adenosine 3',5'-bisphosphate (R02021, EC 1.8.4.8). Catalysed by phosphoadenosine phosphosulfate reductase: cysH (NFA_14180).
4. Sulfite <=> Hydrogen sulfide. Hydrogen sulfide + 3 NADP+ + 3 H2O <=> Sulfite + 3 NADPH + 3 H+ (R00858, EC 1.8.1.2). Catalysed by sulfite reductase (NADPH) flavoprotein alpha-component: NFA_51300. Alternatively: Hydrogen sulfide + 6 Oxidized ferredoxin + 3 H2O <=> Sulfite + 6 Reduced ferredoxin + 6 H+ (R00859, EC 1.8.7.1). Catalysed by sulfite reductase (ferredoxin): cysI (NFA_14190).

Fatty acid biosynthesis, initiation (module M00082, complete in this genome):
1. Acetyl-CoA <=> Malonyl-CoA. Reaction R00742 (NFA_45820, NFA_9890, NFA_16180), as in step 1 of module M00885.
2. Malonyl-CoA <=> Malonyl-[acyl-carrier protein]. Reaction R01626 (fabD, NFA_12570), as in step 2 of module M00885.
3. From the substrate of step 1: Acetyl-CoA <=> Acetyl-[acyl-carrier protein]. Acetyl-CoA + Acyl-carrier protein <=> CoA + Acetyl-[acyl-carrier protein] (R01624, EC 2.3.1.-). Catalysed by fatty acid synthase, bacteria type: NFA_12570.
4. Acetyl-[acyl-carrier protein] + Malonyl-[acyl-carrier protein] <=> Acetoacetyl-[acp]. Reaction R04355 (NFA_19080, NFA_12570), as in step 1 of module M00083.
Alternative to steps 3-4: Acetyl-CoA + Malonyl-[acyl-carrier protein] <=> Acetoacetyl-[acp]. Acetyl-CoA + Malonyl-[acyl-carrier protein] <=> Acetoacetyl-[acp] + CoA + CO2 (R10707, EC 2.3.1.180). Catalysed by 3-oxoacyl-[acyl-carrier-protein] synthase III: NFA_34560, NFA_55190.

Galactofuranan biosynthesis, decaprenyl phosphate + UDP-GlcNAc (+ dTDP-Rha/UDP-Galf) => GL-5 (module M00888, complete in this genome):
1. Decaprenol phosphate + UDP-N-acetyl-D-glucosamine <=> GlcNAc-pyrophosphoryldecaprenol. UDP-N-acetyl-D-glucosamine + Decaprenol phosphate <=> UMP + GlcNAc-pyrophosphoryldecaprenol (R12075, EC 2.7.8.35). Catalysed by UDP-GlcNAc:undecaprenyl-phosphate/decaprenyl-phosphate GlcNAc-1-phosphate transferase: rfe (NFA_10570).
2. GlcNAc-pyrophosphoryldecaprenol + dTDP-L-rhamnose <=> Rhamnosyl-N-acetyl-glucosaminyl-decaprenyl diphosphate. dTDP-L-rhamnose + GlcNAc-pyrophosphoryldecaprenol <=> dTDP + Rhamnosyl-N-acetyl-glucosaminyl-decaprenyl diphosphate (R12077, EC 2.4.1.289). Catalysed by N-acetylglucosaminyl-diphospho-decaprenol L-rhamnosyltransferase: NFA_23840, NFA_46370.
3. Rhamnosyl-N-acetyl-glucosaminyl-decaprenyl diphosphate + UDP-alpha-D-galactofuranose <=> Glycolipid 3. UDP-alpha-D-galactofuranose + Rhamnosyl-N-acetyl-glucosaminyl-decaprenyl diphosphate <=> UDP + Glycolipid 3 (R12078, EC 2.4.1.287). Catalysed by rhamnopyranosyl-N-acetylglucosaminyl-diphospho-decaprenol beta-1,3/1,4-galactofuranosyltransferase: NFA_2170.
4. Glycolipid 3 <=> Glycolipid 4. UDP-alpha-D-galactofuranose + Glycolipid 3 <=> UDP + Glycolipid 4 (R12079, EC 2.4.1.287). Catalysed by rhamnopyranosyl-N-acetylglucosaminyl-diphospho-decaprenol beta-1,3/1,4-galactofuranosyltransferase: NFA_2170.
5. Glycolipid 4 <=> Glycolipid 5. UDP-alpha-D-galactofuranose + Glycolipid 4 <=> UDP + Glycolipid 5 (R12080, EC 2.4.1.288). Catalysed by galactofuranosylgalactofuranosylrhamnosyl-N-acetylglucosaminyl-diphospho-decaprenol beta-1,5/1,6-galactofuranosyltransferase: glfT (NFA_1770), NFA_2140.

Methionine degradation (module M00035, complete in this genome):
1. L-Methionine <=> S-Adenosyl-L-methionine. Orthophosphate + Diphosphate + S-Adenosyl-L-methionine <=> ATP + L-Methionine + H2O (R00177, EC 2.5.1.6). Catalysed by S-adenosylmethionine synthetase: metK (NFA_36130).
2. S-Adenosyl-L-methionine <=> S-Adenosyl-L-homocysteine. S-Adenosyl-L-methionine + DNA cytosine <=> S-Adenosyl-L-homocysteine + 5-Methylcytosine in DNA (R04858, EC 2.1.1.37). Catalysed by DNA (cytosine-5)-methyltransferase 1: NFA_2340, NFA_40370, PNF1_100, PNF2_750.
3. S-Adenosyl-L-homocysteine <=> L-Homocysteine. S-Adenosyl-L-homocysteine + H2O <=> Adenosine + L-Homocysteine (R00192, EC 3.13.2.1). Catalysed by adenosylhomocysteinase: NFA_46130.
4. L-Serine + L-Homocysteine <=> L-Cystathionine. L-Serine + L-Homocysteine <=> L-Cystathionine + H2O (R01290, EC 4.2.1.22). Catalysed by cystathionine beta-synthase: NFA_48320, NFA_48640.

Adenine ribonucleotide biosynthesis, IMP => ADP,ATP (module M00049, complete in this genome):
1. IMP <=> N6-(1,2-Dicarboxyethyl)-AMP. GTP + IMP + L-Aspartate <=> GDP + Orthophosphate + N6-(1,2-Dicarboxyethyl)-AMP (R01135, EC 6.3.4.4). Catalysed by adenylosuccinate synthase: purA (NFA_53730).
2. N6-(1,2-Dicarboxyethyl)-AMP <=> AMP. N6-(1,2-Dicarboxyethyl)-AMP <=> Fumarate + AMP (R01083, EC 4.3.2.2). Catalysed by adenylosuccinate lyase: purB.
3. AMP <=> ADP. ATP + AMP <=> 2 ADP (R00127, EC 2.7.4.3). Catalysed by adenylate kinase: NFA_49420, adk (NFA_7950).
4. ADP <=> ATP. ATP + NDP <=> ADP + Nucleoside triphosphate (R00331, EC 2.7.4.6). Catalysed by nucleoside-diphosphate kinase: ndk.

Histidine degradation, histidine => N-formiminoglutamate => glutamate (module M00045, complete in this genome):
1. L-Histidine <=> Urocanate. L-Histidine <=> Urocanate + Ammonia (R01168, EC 4.3.1.3). Catalysed by histidine ammonia-lyase: hutH (NFA_12280).
2. Urocanate <=> 4-Imidazolone-5-propanoate. 4-Imidazolone-5-propanoate <=> Urocanate + H2O (R02914, EC 4.2.1.49). Catalysed by urocanate hydratase: hutU (NFA_12270).
3. 4-Imidazolone-5-propanoate <=> N-Formimino-L-glutamate. 4-Imidazolone-5-propanoate + H2O <=> N-Formimino-L-glutamate (R02288, EC 3.5.2.7). Catalysed by imidazolonepropionase: hutI (NFA_12340).
4. N-Formimino-L-glutamate <=> N-Formyl-L-glutamate. Reaction R02286. No gene is listed for this step.
5. N-Formyl-L-glutamate <=> L-Glutamate. Reaction R00525. No gene is listed for this step.
Alternative to steps 4-5: N-Formimino-L-glutamate <=> L-Glutamate. N-Formimino-L-glutamate + H2O <=> L-Glutamate + Formamide (R02285, EC 3.5.3.8). Catalysed by formiminoglutamase: NFA_12350.

UDP-Glc biosynthesis, Glc => UDP-Glc (module M00549, complete in this genome):
1. alpha-D-Glucose <=> alpha-D-Glucose 6-phosphate. Reaction R01786 (NFA_17130, NFA_51900), as in step 1 of module M00001. Alternatively: Reaction R02189 (NFA_37580), as in step 1 of module M00001.
2. alpha-D-Glucose 6-phosphate <=> D-Glucose 1-phosphate. D-Glucose 1-phosphate <=> alpha-D-Glucose 6-phosphate (R00959, EC 5.4.2.2). Catalysed by phosphoglucomutase: NFA_44530.
3. D-Glucose 1-phosphate <=> UDP-glucose. UTP + D-Glucose 1-phosphate <=> Diphosphate + UDP-glucose (R00289, EC 2.7.7.9). Catalysed by UTP--glucose-1-phosphate uridylyltransferase: NFA_17780, galU (NFA_49530).

Glycine cleavage system (module M00621, complete in this genome):
1. Glycine + Lipoylprotein <=> [Protein]-S8-aminomethyldihydrolipoyllysine + CO2 (R03425, EC 1.4.4.2). Catalysed by glycine cleavage system P protein (glycine dehydrogenase): gcvP (NFA_24900).
2. [Protein]-S8-aminomethyldihydrolipoyllysine + Tetrahydrofolate <=> Dihydrolipoylprotein + 5,10-Methylenetetrahydrofolate + Ammonia (R04125, EC 2.1.2.10). Catalysed by glycine cleavage system T protein (aminomethyltransferase): gcvT (NFA_16960).
3. Dihydrolipoylprotein <=> Lipoylprotein. Dihydrolipoylprotein + NAD+ <=> Lipoylprotein + NADH + H+ (R03815, EC 1.8.1.4). Catalysed by dihydrolipoyl dehydrogenase: NFA_52650.
4. From the substrate of step 2: Glycine + Tetrahydrofolate <=> Ammonia + 5,10-Methylenetetrahydrofolate. Glycine + Tetrahydrofolate + NAD+ <=> 5,10-Methylenetetrahydrofolate + Ammonia + CO2 + NADH + H+ (R01221, EC 1.4.1.27). Catalysed by glycine cleavage system P protein (glycine dehydrogenase): gcvP; dihydrolipoyl dehydrogenase: NFA_52650; glycine cleavage system T protein (aminomethyltransferase): gcvT; glycine cleavage system H protein: gcvH (NFA_24850).

Galactose degradation, Leloir pathway, galactose => alpha-D-glucose-1P (module M00632, complete in this genome):
1. D-Galactose <=> alpha-D-Galactose (R10619, EC 5.1.3.3). Catalysed by aldose 1-epimerase: NFA_28170.
2. alpha-D-Galactose <=> alpha-D-Galactose 1-phosphate. ATP + alpha-D-Galactose <=> ADP + alpha-D-Galactose 1-phosphate (R01092, EC 2.7.1.6). Catalysed by galactokinase: galK (NFA_45050).
3. alpha-D-Galactose 1-phosphate + UDP-glucose <=> UDP-alpha-D-galactose + D-Glucose 1-phosphate. UDP-glucose + alpha-D-Galactose 1-phosphate <=> D-Glucose 1-phosphate + UDP-alpha-D-galactose (R00955, EC 2.7.7.12). Catalysed by UDPglucose--hexose-1-phosphate uridylyltransferase: galT (NFA_11640).
4. UDP-alpha-D-galactose <=> UDP-glucose. UDP-glucose <=> UDP-alpha-D-galactose (R00291, EC 5.1.3.2). Catalysed by UDP-glucose 4-epimerase: NFA_24130, galE (NFA_37800), NFA_51750.

Leucine biosynthesis, 2-oxoisovalerate => 2-oxoisocaproate (module M00432, complete in this genome):
1. 3-Methyl-2-oxobutanoic acid + Acetyl-CoA <=> alpha-Isopropylmalate. alpha-Isopropylmalate + CoA <=> Acetyl-CoA + 3-Methyl-2-oxobutanoic acid + H2O (R01213, EC 2.3.3.13). Catalysed by 2-isopropylmalate synthase: leuA2 (NFA_30390), leuA (NFA_3080).
2. alpha-Isopropylmalate => (2R,3S)-3-Isopropylmalate. alpha-Isopropylmalate <=> 2-Isopropylmaleate + H2O (R03968, EC 4.2.1.33). Catalysed by 3-isopropylmalate/(R)-2-methylmalate dehydratase large subunit: leuC (NFA_42120); 3-isopropylmalate/(R)-2-methylmalate dehydratase small subunit: leuD (NFA_42110). Then: (2R,3S)-3-Isopropylmalate <=> 2-Isopropylmaleate + H2O (R04001, EC 4.2.1.33). Catalysed by 3-isopropylmalate/(R)-2-methylmalate dehydratase large subunit: leuC; 3-isopropylmalate/(R)-2-methylmalate dehydratase small subunit: leuD.
3. (2R,3S)-3-Isopropylmalate <=> 4-Methyl-2-oxopentanoate. (2R,3S)-3-Isopropylmalate + NAD+ <=> (2S)-2-Isopropyl-3-oxosuccinate + NADH + H+ (R04426, EC 1.1.1.85). Catalysed by 3-isopropylmalate dehydrogenase: NFA_18790, leuB (NFA_42200). Then: 4-Methyl-2-oxopentanoate + CO2 <=> (2S)-2-Isopropyl-3-oxosuccinate (R01652). Non-enzymatic.

dTDP-L-Rha biosynthesis, Glc-1P => dTDP-L-Rha (module M00793, complete in this genome):
1. D-Glucose 1-phosphate <=> dTDP-glucose. dTTP + D-Glucose 1-phosphate <=> Diphosphate + dTDP-glucose (R02328, EC 2.7.7.24). Catalysed by glucose-1-phosphate thymidylyltransferase: rfbA (NFA_2070).
2. dTDP-glucose <=> dTDP-4-oxo-6-deoxy-D-glucose. dTDP-glucose <=> dTDP-4-oxo-6-deoxy-D-glucose + H2O (R06513, EC 4.2.1.46). Catalysed by dTDP-glucose 4,6-dehydratase: rfbB (NFA_2100).
3. dTDP-4-oxo-6-deoxy-D-glucose <=> dTDP-4-dehydro-beta-L-rhamnose (R06514, EC 5.1.3.13). Catalysed by dTDP-4-dehydrorhamnose 3,5-epimerase: rfbC (NFA_2060).
4. dTDP-4-dehydro-beta-L-rhamnose <=> dTDP-L-rhamnose. dTDP-L-rhamnose + NADP+ <=> dTDP-4-dehydro-beta-L-rhamnose + NADPH + H+ (R02777, EC 1.1.1.133). Catalysed by dTDP-4-dehydrorhamnose reductase: rfbD (NFA_46380).

Glycogen biosynthesis, glucose-1P => glycogen/starch (module M00854, complete in this genome):
1. D-Glucose 1-phosphate <=> UDP-glucose. Reaction R00289 (NFA_17780, galU), as in step 3 of module M00549.
2. UDP-glucose <=> Amylose. UDP-glucose + Amylose <=> UDP + Amylose (R00292, EC 2.4.1.11). Catalysed by glycogen synthase: NFA_42820.
3. From the substrate of step 1: D-Glucose 1-phosphate <=> ADP-glucose. ATP + D-Glucose 1-phosphate <=> Diphosphate + ADP-glucose (R00948, EC 2.7.7.27). Catalysed by glucose-1-phosphate adenylyltransferase: glgC (NFA_47260).
4. ADP-glucose <=> Amylose. Reaction R02421. No gene is listed for this step.
5. Amylose <=> Starch (R02110, EC 2.4.1.18). Catalysed by 1,4-alpha-glucan branching enzyme: glgB (NFA_10780); 1,4-alpha-glucan branching enzyme: NFA_42810.

Lipoic acid biosynthesis, plants and bacteria, octanoyl-ACP => dihydrolipoyl-E2/H (module M00881, complete in this genome):
1. Octanoyl-[acp] <=> [Lipoyl-carrier protein E2]-N6-octanoyl-L-lysine. Octanoyl-[acp] + Lipoyl-carrier protein E2 <=> [Lipoyl-carrier protein E2]-N6-octanoyl-L-lysine + Acyl-carrier protein (R12427, EC 2.3.1.181). Catalysed by lipoyl(octanoyl) transferase: lipB (NFA_16870).
2. [Lipoyl-carrier protein E2]-N6-octanoyl-L-lysine <=> Enzyme N6-(dihydrolipoyl)lysine. [Lipoyl-carrier protein E2]-N6-octanoyl-L-lysine + [Fe-S] cluster scaffold protein carrying a [4Fe-4S]2+ cluster + 2 S-Adenosyl-L-methionine + 2 Reduced [2Fe-2S] ferredoxin + 8 H+ <=> Enzyme N6-(dihydrolipoyl)lysine + [Fe-S] cluster scaffold protein + 2 Hydrogen sulfide + 4 Fe2+ + 2 L-Methionine + 2 5'-Deoxyadenosine + 2 Oxidized [2Fe-2S] ferredoxin (R12423, EC 2.8.1.8). Catalysed by lipoyl synthase: lipA (NFA_16860).
3. From the substrate of step 1: Octanoyl-[acp] <=> [Glycine cleavage system H]-N6-octanoyl-L-lysine. Octanoyl-[acp] + Glycine cleavage system H <=> [Glycine cleavage system H]-N6-octanoyl-L-lysine + Acyl-carrier protein (R12428, EC 2.3.1.181). Catalysed by lipoyl(octanoyl) transferase: lipB.
4. [Glycine cleavage system H]-N6-octanoyl-L-lysine <=> Dihydrolipoylprotein. [Glycine cleavage system H]-N6-octanoyl-L-lysine + [Fe-S] cluster scaffold protein carrying a [4Fe-4S]2+ cluster + 2 S-Adenosyl-L-methionine + 2 Reduced [2Fe-2S] ferredoxin + 8 H+ <=> Dihydrolipoylprotein + [Fe-S] cluster scaffold protein + 2 Hydrogen sulfide + 4 Fe2+ + 2 L-Methionine + 2 5'-Deoxyadenosine + 2 Oxidized [2Fe-2S] ferredoxin (R12424, EC 2.8.1.8). Catalysed by lipoyl synthase: lipA.

Serine biosynthesis, glycerate-3P => serine (module M00020, complete in this genome):
1. 3-Phospho-D-glycerate <=> 3-Phosphonooxypyruvate. 3-Phospho-D-glycerate + NAD+ <=> 3-Phosphonooxypyruvate + NADH + H+ (R01513, EC 1.1.1.95). Catalysed by D-3-phosphoglycerate dehydrogenase / 2-oxoglutarate reductase: serA (NFA_42210).
2. 3-Phosphonooxypyruvate <=> O-Phospho-L-serine. O-Phospho-L-serine + 2-Oxoglutarate <=> 3-Phosphonooxypyruvate + L-Glutamate (R04173, EC 2.6.1.52). Catalysed by phosphoserine aminotransferase: serC (NFA_6550).
3. O-Phospho-L-serine <=> L-Serine. O-Phospho-L-serine + H2O <=> L-Serine + Orthophosphate (R00582, EC 3.1.3.3). Catalysed by phosphoserine phosphatase: serB (NFA_42930).

C10-C20 isoprenoid biosynthesis, bacteria (module M00364, complete in this genome):
1. Dimethylallyl diphosphate + Isopentenyl diphosphate <=> Geranyl diphosphate. Dimethylallyl diphosphate + Isopentenyl diphosphate <=> Diphosphate + Geranyl diphosphate (R01658, EC 2.5.1.1). Catalysed by geranylgeranyl diphosphate synthase, type I: crtE1 (NFA_17390), crtE2 (NFA_44000).
2. Geranyl diphosphate + Isopentenyl diphosphate <=> trans,trans-Farnesyl diphosphate. Geranyl diphosphate + Isopentenyl diphosphate <=> Diphosphate + trans,trans-Farnesyl diphosphate (R02003, EC 2.5.1.10). Catalysed by geranylgeranyl diphosphate synthase, type I: crtE1, crtE2.
